One subsystem of lane122s000521_bin.2.p (franciscozorrilla/soil_auxo), a genome-scale metabolic model of an organism or community that the file does not name: 5 reactions and 4 genes.
The model file names no subsystems; reactions are grouped by the subsystem or pathway that their identifiers have in BiGG, VMH, KEGG or MetaCyc, so a group may be only a fragment of its pathway.

1. Methylcrotonoyl-CoA carboxylase, EC 6.4.1.4
   3-Methylbut-2-enoyl-CoA + ATP + Bicarbonate → 3-Methylglutaconyl-CoA + ADP + H+ + Phosphate  (cytosol)
   Genes: NODE_1_length_999778_cov_11_915455_107
   KEGG R04138; MetaNetX MNXR101411

2. Methylglutaconyl-CoA hydratase, EC 4.2.1.18
   3-Methylglutaconyl-CoA + H2O ⇌ Hydroxymethylglutaryl CoA  (cytosol)
   Genes: NODE_1_length_999778_cov_11_915455_379
   MetaNetX MNXR101513

3. 2-oxoisovalerate dehydrogenase (acylating; 4-methyl-2-oxopentaoate), EC 1.2.1.25
   4-Methyl-2-oxopentanoate + Coenzyme A + Nicotinamide adenine dinucleotide ⇌ CO2 + Isovaleryl-CoA + Nicotinamide adenine dinucleotide - reduced  (cytosol)
   Genes: NODE_10_length_236435_cov_11_640088_135 or NODE_7_length_282703_cov_10_347594_223
   Rhea 25177, 25178; KEGG R01651; MetaNetX MNXR102172

4. 2-oxoisovalerate dehydrogenase (acylating; 3-methyl-2-oxobutanoate), EC 1.2.1.25
   3-Methyl-2-oxobutanoate + Coenzyme A + Nicotinamide adenine dinucleotide → CO2 + Isobutyryl-CoA + Nicotinamide adenine dinucleotide - reduced  (cytosol)
   Genes: NODE_10_length_236435_cov_11_640088_135 or NODE_7_length_282703_cov_10_347594_223
   Rhea 13997, 13998; KEGG R01210; MetaNetX MNXR102173

5. 2-oxoisovalerate dehydrogenase (acylating; 3-methyl-2-oxopentanoate), EC 1.2.1.25
   (S)-3-Methyl-2-oxopentanoate + Coenzyme A + Nicotinamide adenine dinucleotide → 2-Methylbutanoyl-CoA + CO2 + Nicotinamide adenine dinucleotide - reduced  (cytosol)
   Genes: NODE_10_length_236435_cov_11_640088_135 or NODE_7_length_282703_cov_10_347594_223
   Rhea 30907, 30908; MetaNetX MNXR102174

Subsystem: Valine, leucine and isoleucine degradation